NT5037 (franciscozorrilla/melanie_screen_GEMs): Methionine Metabolism
Organism: an organism or community that the file does not name
23 reactions and 17 genes.
The model file names no subsystems; reactions are grouped by the subsystem or pathway that their identifiers have in BiGG, VMH, KEGG or MetaCyc, so a group may be only a fragment of its pathway.

1. Homoserine O trans acetylase (HSERTA), EC 2.3.1.31
   Acetyl-CoA + L-Homoserine <=> CoA + O Acetyl L homoserine  (cytosol)
   Genes: NC_014376_1_2890 or NC_014376_1_3273

2. O acetylhomoserine  thiol  lyase (AHSERL2), EC 2.5.1.49
   Hydrogen sulfide + O Acetyl L homoserine => Acetate + H+ + L-Homocysteine  (cytosol)
   Genes: NC_014376_1_1693 or NC_014376_1_2887 or NC_014376_1_2890

3. Adenosylhomocysteinase (AHCi), EC 3.3.1.1
   S-Adenosyl-L-homocysteine + H2O <=> Adenosine + L-Homocysteine  (cytosol)

4. Cystathionine beta synthase (CYSTS), EC 4.2.1.22
   L-Homocysteine + L-Serine => L-Cystathionine + H2O  (cytosol)
   Genes: NC_014376_1_2854

5. Cystathionine g lyase (CYSTGL), EC 4.4.1.1
   L-Cystathionine + H2O => 2-Oxobutanoate + L-Cysteine + Ammonium  (cytosol)
   Genes: NC_014376_1_1217 or NC_014376_1_2887

6. Metb1 (METB1), EC 2.5.1.48
   L-Cysteine + O Acetyl L homoserine => Acetate + L-Cystathionine + H+  (cytosol)
   Genes: NC_014376_1_1217 or NC_014376_1_2887

7. Cystathionine b-lyase (CYSTL), EC 4.4.1.8
   L-Cystathionine + H2O => L-Homocysteine + Ammonium + Pyruvate  (cytosol)
   Genes: NC_014376_1_2886 or NC_014376_1_2887 or NC_014376_1_944

8. Methionine synthase (METS), EC 2.1.1.13
   5-Methyltetrahydrofolate + L-Homocysteine => H+ + L-Methionine + 5,6,7,8-Tetrahydrofolate  (cytosol)
   Genes: NC_014376_1_2432 or NC_014376_1_2433

9. Methionine adenosyltransferase (METAT), EC 2.5.1.6
   ATP + H2O + L-Methionine => S-Adenosyl-L-methionine + Phosphate + Diphosphate  (cytosol)
   Genes: NC_014376_1_3928

10. Cytosine 5 methyltransferase (CYTOM), EC 2.1.1.37
   S-Adenosyl-L-methionine + Cytosine <=> S-Adenosyl-L-homocysteine + H+ + 5-Methylcytosine  (cytosol)
   Genes: NC_014376_1_3502

11. S-adenosylhomocysteine nucleosidase (AHCYSNS), EC 3.2.2.9
   S-Adenosyl-L-homocysteine + H2O => Adenine + S-Ribosyl-L-homocysteine  (cytosol)
   Genes: NC_014376_1_56

12. S-ribosylhomocysteine cleavage enzyme (RHCCE), EC 4.4.1.21
   S-Ribosyl-L-homocysteine => 4,5-dihydroxy-2,3-pentanedione + L-Homocysteine  (cytosol)
   Genes: NC_014376_1_4057

13. 4,5-dihydroxy-2,3-pentanedione cyclization (spontaneous) (DHPTDCs2)
   4,5-dihydroxy-2,3-pentanedione => (2R,4S)-2-methyl-2,4-dihydroxydihydrofuran-3-one  (cytosol)
   Genes: none (spontaneous)

14. (2R,4S)-2-methyl-2,3,3,4-tetrahydroxytetrahydrofuran synthesis (spontaneous) (MTHTHFSs)
   H2O + (2R,4S)-2-methyl-2,4-dihydroxydihydrofuran-3-one => (2R,4S)-2-methyl-2,3,3,4-tetrahydroxytetrahydrofuran  (cytosol)
   Genes: none (spontaneous)

15. Methionine g lyase (METGL), EC 4.4.1.11
   H2O + L-Methionine => 2-Oxobutanoate + Ammonium + Methanethiol  (cytosol)
   Genes: NC_014376_1_1217 or NC_014376_1_2028

16. Methionine oxidation (spontaneous) (METOX1s)
   Hydrogen peroxide + L-Methionine => H2O + L-Methionine Sulfoxide  (cytosol)
   Genes: none (spontaneous)

17. L-methionine-S-oxide reductase (METSOXR1), EC 1.8.4.14
   L-Methionine Sulfoxide + Reduced thioredoxin => H2O + L-Methionine + Oxidized thioredoxin  (cytosol)
   Genes: NC_014376_1_2604 or NC_014376_1_3976

18. Methionine oxidation 2 (spontaneous) (METOX2s)
   Hydrogen peroxide + L-Methionine => H2O + L-methionine-R-sulfoxide  (cytosol)
   Genes: none (spontaneous)

19. L-methionine-R-sulfoxide reductase (METSOXR2), EC 1.8.4.14
   L-methionine-R-sulfoxide + Reduced thioredoxin => H2O + L-Methionine + Oxidized thioredoxin  (cytosol)
   Genes: NC_014376_1_2604 or NC_014376_1_3976

20. O-succinylhomoserine lyase (L-cysteine) (SHSL1), EC 2.5.1.48
   L-Cysteine + O-Succinyl-L-homoserine => L-Cystathionine + H+ + Succinate  (cytosol)
   Genes: NC_014376_1_1217 or NC_014376_1_2887 or NC_014376_1_2890

21. Homoserine O-succinyltransferase (HSST), EC 2.3.1.46
   L-Homoserine + Succinyl-CoA => CoA + O-Succinyl-L-homoserine  (cytosol)
   Genes: NC_014376_1_3273

22. O-succinylhomoserine lyase (H2S) (SHSL2r), EC 2.5.1.48
   Hydrogen sulfide + O-Succinyl-L-homoserine => H+ + L-Homocysteine + Succinate  (cytosol)
   Genes: NC_014376_1_1217 or NC_014376_1_2887 or NC_014376_1_2890

23. O succinylhomoserine lyase  elimination   reversible (SHSL4r), EC 4.2.99.9
   H2O + O-Succinyl-L-homoserine => 2-Oxobutanoate + H+ + Ammonium + Succinate  (cytosol)
   Genes: NC_014376_1_1217 or NC_014376_1_2887

Genes: NC_014376_1_56, NC_014376_1_1693, NC_014376_1_2887, NC_014376_1_2890, NC_014376_1_1217, NC_014376_1_2886, NC_014376_1_944, NC_014376_1_2854, NC_014376_1_3502, NC_014376_1_3273, NC_014376_1_3928, NC_014376_1_2028, NC_014376_1_2432, NC_014376_1_2433, NC_014376_1_2604, NC_014376_1_3976, NC_014376_1_4057